Psychrobacter_sp_A36_bc80_testmultiplegenomes (TheMEMOLab/SalmonMicrobialGenomeAtlas_SMGA): Pyruvate metabolism
Organism: an organism or community that the file does not name
11 reactions and 19 genes.
The model file names no subsystems; reactions are grouped by the subsystem or pathway that their identifiers have in BiGG, VMH, KEGG or MetaCyc, so a group may be only a fragment of its pathway.

reaction | equation | compartment | EC | gene rule | PMID
S Lactate ferricytochrome c 2 oxidoreductase | L-Lactate + 2 Ferricytochrome c-553 <=> 2 H+ + Pyruvate + 2 Ferrocytochrome c-553 | cytosol | 1.1.2.3 | Psychrobacter_sp._A36_bc80__testmultiplegenomes.RAST.CDS.1704 or Psychrobacter_sp._A36_bc80__testmultiplegenomes.RAST.CDS.1703 or Psychrobacter_sp._A36_bc80__testmultiplegenomes.RAST.CDS.2618 | -
Lactate ferricytochrome c 2 oxidoreductase | 2 Ferricytochrome c-553 + D-Lactate <=> 2 H+ + Pyruvate + 2 Ferrocytochrome c-553 | cytosol | 1.1.2.4 | Psychrobacter_sp._A36_bc80__testmultiplegenomes.RAST.CDS.3310 | -
ATP pyruvate water phosphotransferase | ATP + H2O + Pyruvate => 3 H+ + Phosphate + AMP + Phosphoenolpyruvate | cytosol | 2.7.9.2 | Psychrobacter_sp._A36_bc80__testmultiplegenomes.RAST.CDS.3190 or Psychrobacter_sp._A36_bc80__testmultiplegenomes.RAST.CDS.3189 | -
phosphate oxaloacetate carboxy lyase adding phosphatephosphoenolpyruvate forming | H+ + Phosphate + Oxaloacetate <=> H2O + CO2 + Phosphoenolpyruvate | cytosol | 4.1.1.31 | Psychrobacter_sp._A36_bc80__testmultiplegenomes.RAST.CDS.2619 | -
Lactate NAD plus oxidoreductase | Nicotinamide adenine dinucleotide + D-Lactate <=> H+ + Pyruvate + Nicotinamide adenine dinucleotide - reduced | cytosol | 1.1.1.28 | Psychrobacter_sp._A36_bc80__testmultiplegenomes.RAST.CDS.2617 | -
acetyl CoA glyoxylate C acetyltransferase thioester hydrolysing carboxymethyl forming | H2O + Acetyl-CoA + Glyoxylate => H+ + Coenzyme A + L-Malate | cytosol | 2.3.3.9, 4.1.3.2 | Psychrobacter_sp._A36_bc80__testmultiplegenomes.RAST.CDS.1714 or Psychrobacter_sp._A36_bc80__testmultiplegenomes.RAST.CDS.1715 or Psychrobacter_sp._A36_bc80__testmultiplegenomes.RAST.CDS.1716 | -
S malate NAD plus oxidoreductase decarboxylating | Nicotinamide adenine dinucleotide + L-Malate => CO2 + Pyruvate + Nicotinamide adenine dinucleotide - reduced | cytosol | 1.1.1.38, 1.1.1.39 | Psychrobacter_sp._A36_bc80__testmultiplegenomes.RAST.CDS.2956 | -
S Malate NADP plus oxidoreductaseoxaloacetate decarboxylating | Nicotinamide adenine dinucleotide phosphate + L-Malate => CO2 + Pyruvate + Nicotinamide adenine dinucleotide phosphate - reduced | cytosol | 1.1.1.40 | Psychrobacter_sp._A36_bc80__testmultiplegenomes.RAST.CDS.2903 or Psychrobacter_sp._A36_bc80__testmultiplegenomes.RAST.CDS.2902 | -
S Lactoylglutathione hydrolase | H2O + lgt_S => H+ + Reduced glutathione + D-Lactate | cytosol | 3.1.2.6 | Psychrobacter_sp._A36_bc80__testmultiplegenomes.RAST.CDS.2736 or Psychrobacter_sp._A36_bc80__testmultiplegenomes.RAST.CDS.2737 | -
S Lactoylglutathione methylglyoxal lyase isomerizing | lgt_S <=> Reduced glutathione + Methylglyoxal | cytosol | 4.4.1.5 | Psychrobacter_sp._A36_bc80__testmultiplegenomes.RAST.CDS.257 or Psychrobacter_sp._A36_bc80__testmultiplegenomes.RAST.CDS.331 | -
Lactaldehyde NAD plus oxidoreductase | Nicotinamide adenine dinucleotide + D-Lactaldehyde <=> H+ + Nicotinamide adenine dinucleotide - reduced + Methylglyoxal | cytosol | 1.1.1.21, 1.1.1.78, 1.1.1.79 | Psychrobacter_sp._A36_bc80__testmultiplegenomes.RAST.CDS.1120 | -